A KEGG organism pathway
Organism: Sporosarcina sp. P33 (Prokaryotes > Bacteria > Bacilli > Sporosarcina)
The steps and any description are KEGG's general ones. This genome's genes are matched to them by orthology.

## Reaction sequence 1
Step 1: Acetyl-CoA + Oxaloacetate <=> Citrate. Citrate + CoA <=> Acetyl-CoA + H2O + Oxaloacetate (R00351, EC 2.3.3.1, 2.3.3.5). Catalysed by citrate synthase: SporoP33_06760; 2-methylcitrate synthase: SporoP33_02265.
Step 2: Citrate => Isocitrate. Citrate <=> cis-Aconitate + H2O (R01325, EC 4.2.1.3). Catalysed by aconitate hydratase A / 2-methylisocitrate dehydratase: SporoP33_00715, SporoP33_06535. Then: Isocitrate <=> cis-Aconitate + H2O (R01900, EC 4.2.1.3). Catalysed by aconitate hydratase A / 2-methylisocitrate dehydratase: SporoP33_00715, SporoP33_06535. Alternatively: Citrate <=> Isocitrate (R01324, EC 4.2.1.3). Catalysed by aconitate hydratase A / 2-methylisocitrate dehydratase: SporoP33_00715, SporoP33_06535.
Step 3: Isocitrate => 2-Oxoglutarate. Isocitrate + NADP+ <=> Oxalosuccinate + NADPH + H+ (R01899, EC 1.1.1.42). Catalysed by isocitrate dehydrogenase: SporoP33_02260. Then: Oxalosuccinate <=> 2-Oxoglutarate + CO2 (R00268, EC 1.1.1.42). Catalysed by isocitrate dehydrogenase: SporoP33_02260. Alternatively: Isocitrate + NADP+ <=> 2-Oxoglutarate + CO2 + NADPH + H+ (R00267, EC 1.1.1.42). Catalysed by isocitrate dehydrogenase: SporoP33_02260.
Step 4: 2-Oxoglutarate + Enzyme N6-(lipoyl)lysine => [Dihydrolipoyllysine-residue succinyltransferase] S-succinyldihydrolipoyllysine. 2-Oxoglutarate + Thiamin diphosphate <=> 3-Carboxy-1-hydroxypropyl-ThPP + CO2 (R00621, EC 1.2.4.2). Catalysed by 2-oxoglutarate dehydrogenase E1 component: SporoP33_00900. Then: 3-Carboxy-1-hydroxypropyl-ThPP + Enzyme N6-(lipoyl)lysine <=> [Dihydrolipoyllysine-residue succinyltransferase] S-succinyldihydrolipoyllysine + Thiamin diphosphate (R03316, EC 1.2.4.2). Catalysed by 2-oxoglutarate dehydrogenase E1 component: SporoP33_00900. Alternatively: 2-Oxoglutarate + Enzyme N6-(lipoyl)lysine <=> [Dihydrolipoyllysine-residue succinyltransferase] S-succinyldihydrolipoyllysine + CO2 (R01700, EC 1.2.4.2). Catalysed by 2-oxoglutarate dehydrogenase E1 component: SporoP33_00900.
Step 5: [Dihydrolipoyllysine-residue succinyltransferase] S-succinyldihydrolipoyllysine => Succinyl-CoA + Enzyme N6-(dihydrolipoyl)lysine. Succinyl-CoA + Enzyme N6-(dihydrolipoyl)lysine <=> CoA + [Dihydrolipoyllysine-residue succinyltransferase] S-succinyldihydrolipoyllysine (R02570, EC 2.3.1.61). Catalysed by 2-oxoglutarate dehydrogenase E2 component (dihydrolipoamide succinyltransferase): SporoP33_00895.
Step 6: Enzyme N6-(dihydrolipoyl)lysine => Enzyme N6-(lipoyl)lysine. Enzyme N6-(dihydrolipoyl)lysine + NAD+ <=> Enzyme N6-(lipoyl)lysine + NADH + H+ (R07618, EC 1.8.1.4). Catalysed by dihydrolipoyl dehydrogenase: SporoP33_00440, SporoP33_01085, SporoP33_13570.
Step 7: Succinyl-CoA <=> Succinate. ATP + Succinate + CoA <=> ADP + Orthophosphate + Succinyl-CoA (R00405, EC 6.2.1.5). Catalysed by succinyl-CoA synthetase alpha subunit: SporoP33_14200; succinyl-CoA synthetase beta subunit: sucC (SporoP33_14195). Alternatively: Succinyl-CoA + Acetate <=> Acetyl-CoA + Succinate (R10343, EC 2.8.3.18). Catalysed by succinyl-CoA:acetate CoA-transferase: SporoP33_10895.
Step 8: Succinate <=> Fumarate. Quinone + Succinate <=> Hydroquinone + Fumarate (R02164, EC 1.3.5.1). Catalysed by succinate dehydrogenase flavoprotein subunit: sdhA (SporoP33_01895); succinate dehydrogenase iron-sulfur subunit: sdhB (SporoP33_01890); succinate dehydrogenase cytochrome b subunit: SporoP33_01900.
Step 9: Fumarate <=> (S)-Malate. (S)-Malate <=> Fumarate + H2O (R01082, EC 4.2.1.2). Catalysed by fumarate hydratase, class I: SporoP33_05310; fumarate hydratase, class II: SporoP33_10480.
Step 10: (S)-Malate => Oxaloacetate. (S)-Malate + NAD+ <=> Oxaloacetate + NADH + H+ (R00342, EC 1.1.1.37). Catalysed by malate dehydrogenase: SporoP33_02255, SporoP33_08435. Alternatively: (S)-Malate + Quinone <=> Oxaloacetate + Hydroquinone (R00361, EC 1.1.5.4). Catalysed by malate dehydrogenase (quinone): SporoP33_08950.

## Reaction sequence 2
Step 1: Glycerone phosphate <=> D-Glyceraldehyde 3-phosphate. D-Glyceraldehyde 3-phosphate <=> Glycerone phosphate (R01015, EC 5.3.1.1). Catalysed by triosephosphate isomerase (TIM): tpiA (SporoP33_04750).
Step 2: D-Glyceraldehyde 3-phosphate <=> 3-Phospho-D-glyceroyl phosphate. D-Glyceraldehyde 3-phosphate + Orthophosphate + NAD+ <=> 3-Phospho-D-glyceroyl phosphate + NADH + H+ (R01061, EC 1.2.1.12, 1.2.1.59). Catalysed by glyceraldehyde 3-phosphate dehydrogenase (phosphorylating): SporoP33_04760; glyceraldehyde-3-phosphate dehydrogenase (NAD(P)+) (phosphorylating): SporoP33_02210. Alternatively: D-Glyceraldehyde 3-phosphate + Orthophosphate + NADP+ <=> 3-Phospho-D-glyceroyl phosphate + NADPH + H+ (R01063, EC 1.2.1.59). Catalysed by glyceraldehyde-3-phosphate dehydrogenase (NAD(P)+) (phosphorylating): SporoP33_02210.
Step 3: 3-Phospho-D-glyceroyl phosphate <=> 3-Phospho-D-glycerate. ATP + 3-Phospho-D-glycerate <=> ADP + 3-Phospho-D-glyceroyl phosphate (R01512, EC 2.7.2.3). Catalysed by phosphoglycerate kinase: pgk (SporoP33_04755).
Step 4: 3-Phospho-D-glycerate <=> 2-Phospho-D-glycerate. 2-Phospho-D-glycerate <=> 3-Phospho-D-glycerate (R01518, EC 5.4.2.11, 5.4.2.12). Catalysed by 2,3-bisphosphoglycerate-independent phosphoglycerate mutase: SporoP33_04745; 2,3-bisphosphoglycerate-dependent phosphoglycerate mutase: SporoP33_06260.
Step 5: 2-Phospho-D-glycerate <=> Phosphoenolpyruvate. 2-Phospho-D-glycerate <=> Phosphoenolpyruvate + H2O (R00658, EC 4.2.1.11). Catalysed by enolase 1/2/3: eno (SporoP33_04740).
Step 6: Phosphoenolpyruvate => Pyruvate. ATP + Pyruvate <=> ADP + Phosphoenolpyruvate (R00200, EC 2.7.1.40). Catalysed by pyruvate kinase: SporoP33_02280.

## Reaction sequence 3
Step 1: D-Fructose 6-phosphate + D-Glyceraldehyde 3-phosphate <=> D-Erythrose 4-phosphate + D-Xylulose 5-phosphate (R01067, EC 2.2.1.1). Catalysed by transketolase: SporoP33_14705.
Step 2: D-Erythrose 4-phosphate + D-Fructose 6-phosphate <=> Sedoheptulose 7-phosphate + D-Glyceraldehyde 3-phosphate. Sedoheptulose 7-phosphate + D-Glyceraldehyde 3-phosphate <=> D-Erythrose 4-phosphate + D-Fructose 6-phosphate (R08575, EC 2.2.1.2). Catalysed by transaldolase: SporoP33_11420.
Step 3: Sedoheptulose 7-phosphate + D-Glyceraldehyde 3-phosphate <=> D-Ribose 5-phosphate + D-Xylulose 5-phosphate (R01641, EC 2.2.1.1). Catalysed by transketolase: SporoP33_14705.
Step 4: D-Xylulose 5-phosphate <=> D-Ribulose 5-phosphate. D-Ribulose 5-phosphate <=> D-Xylulose 5-phosphate (R01529, EC 5.1.3.1). Catalysed by ribulose-phosphate 3-epimerase: SporoP33_14065.
Step 5: D-Ribulose 5-phosphate <=> D-Ribose 5-phosphate. D-Ribose 5-phosphate <=> D-Ribulose 5-phosphate (R01056, EC 5.3.1.6). Catalysed by ribose 5-phosphate isomerase B: SporoP33_11495.

## Reaction sequence 4
Step 1: Acetyl-CoA + Oxaloacetate <=> Citrate. Reaction R00351 (SporoP33_06760, SporoP33_02265), as in step 1 of reaction sequence 1.
Step 2: Citrate => cis-Aconitate. Reaction R01325 (SporoP33_00715, SporoP33_06535), as in step 2 of reaction sequence 1.
Step 3: cis-Aconitate => Isocitrate. Reaction R01900 (SporoP33_00715, SporoP33_06535), as in step 2 of reaction sequence 1.
Step 4: Isocitrate => Glyoxylate. Isocitrate <=> Succinate + Glyoxylate (R00479, EC 4.1.3.1). Catalysed by isocitrate/methylisocitrate lyase: SporoP33_12580.
Step 5: Acetyl-CoA + Glyoxylate <=> (S)-Malate. (S)-Malate + CoA <=> Acetyl-CoA + H2O + Glyoxylate (R00472, EC 2.3.3.9). Catalysed by malate synthase: SporoP33_03120.
Step 6: (S)-Malate <=> Oxaloacetate. Reaction R00342 (SporoP33_02255, SporoP33_08435), as in step 10 of reaction sequence 1.

## Reaction sequence 5
Step 1: Glycine + Lipoylprotein <=> [Protein]-S8-aminomethyldihydrolipoyllysine + CO2 (R03425, EC 1.4.4.2). Catalysed by glycine cleavage system P protein (glycine dehydrogenase) subunit 1: SporoP33_00200; glycine cleavage system P protein (glycine dehydrogenase) subunit 2: SporoP33_00205.
Step 2: [Protein]-S8-aminomethyldihydrolipoyllysine + Tetrahydrofolate <=> Dihydrolipoylprotein + 5,10-Methylenetetrahydrofolate + Ammonia (R04125, EC 2.1.2.10). Catalysed by glycine cleavage system T protein (aminomethyltransferase): SporoP33_00195.
Step 3: Dihydrolipoylprotein => Lipoylprotein. Dihydrolipoylprotein + NAD+ <=> Lipoylprotein + NADH + H+ (R03815, EC 1.8.1.4). Catalysed by dihydrolipoyl dehydrogenase: SporoP33_00440, SporoP33_01085, SporoP33_13570.
Step 4: From the substrate of step 2: Glycine + Tetrahydrofolate => Ammonia + 5,10-Methylenetetrahydrofolate. Glycine + Tetrahydrofolate + NAD+ <=> 5,10-Methylenetetrahydrofolate + Ammonia + CO2 + NADH + H+ (R01221, EC 1.4.1.27). Catalysed by glycine cleavage system P protein (glycine dehydrogenase) subunit 1: SporoP33_00200; glycine cleavage system P protein (glycine dehydrogenase) subunit 2: SporoP33_00205; dihydrolipoyl dehydrogenase: SporoP33_00440, SporoP33_01085, SporoP33_13570; glycine cleavage system T protein (aminomethyltransferase): SporoP33_00195; glycine cleavage system H protein: SporoP33_03945.

## Reaction sequence 6
Step 1: 3-Phospho-D-glycerate => 3-Phosphonooxypyruvate. 3-Phospho-D-glycerate + NAD+ <=> 3-Phosphonooxypyruvate + NADH + H+ (R01513, EC 1.1.1.95). Catalysed by D-3-phosphoglycerate dehydrogenase / 2-oxoglutarate reductase: SporoP33_02985.
Step 2: 3-Phosphonooxypyruvate => O-Phospho-L-serine. O-Phospho-L-serine + 2-Oxoglutarate <=> 3-Phosphonooxypyruvate + L-Glutamate (R04173, EC 2.6.1.52). Catalysed by phosphoserine aminotransferase: SporoP33_14745.
Step 3: O-Phospho-L-serine => L-Serine. O-Phospho-L-serine + H2O <=> L-Serine + Orthophosphate (R00582, EC 3.1.3.3). Catalysed by phosphoserine phosphatase: SporoP33_02995.

## Reaction sequence 7
Step 1: L-Serine => O-Acetyl-L-serine. L-Serine + Acetyl-CoA <=> O-Acetyl-L-serine + CoA (R00586, EC 2.3.1.30). Catalysed by serine O-acetyltransferase: SporoP33_07995.
Step 2: O-Acetyl-L-serine + Hydrogen sulfide => L-Cysteine. O-Acetyl-L-serine + Hydrogen sulfide <=> L-Cysteine + Acetate (R00897, EC 2.5.1.47). Catalysed by cysteine synthase: SporoP33_02670, SporoP33_09705.

## Reaction sequence 8
Step 1: Acetyl-CoA <=> Acetyl phosphate. Acetyl-CoA + Orthophosphate <=> CoA + Acetyl phosphate (R00230, EC 2.3.1.8). Catalysed by phosphate acetyltransferase: eutD (SporoP33_11215); putative phosphotransacetylase: SporoP33_08450.
Step 2: Acetyl phosphate <=> Acetate. ATP + Acetate <=> ADP + Acetyl phosphate (R00315, EC 2.7.2.1). Catalysed by acetate kinase: SporoP33_02345.

## Reaction sequence 9 (genes listed for only part of it)
Step 1: CO2 + D-Ribulose 1,5-bisphosphate => 3-Phospho-D-glycerate. Reaction R00024. No gene is listed for this step.
Step 2: 3-Phospho-D-glycerate <=> 3-Phospho-D-glyceroyl phosphate. Reaction R01512 (pgk), as in step 3 of reaction sequence 2.
Step 3: 3-Phospho-D-glyceroyl phosphate <=> D-Glyceraldehyde 3-phosphate. Reaction R01061 (SporoP33_04760, SporoP33_02210), as in step 2 of reaction sequence 2. Alternatively: Reaction R01063 (SporoP33_02210), as in step 2 of reaction sequence 2.
Step 4: D-Glyceraldehyde 3-phosphate <=> Glycerone phosphate. Reaction R01015 (tpiA), as in step 1 of reaction sequence 2.
Step 5: D-Glyceraldehyde 3-phosphate + Glycerone phosphate <=> D-Fructose 1,6-bisphosphate. D-Fructose 1,6-bisphosphate <=> Glycerone phosphate + D-Glyceraldehyde 3-phosphate (R01068, EC 4.1.2.13). Catalysed by fructose-bisphosphate aldolase, class II: SporoP33_11415.
Step 6: D-Fructose 1,6-bisphosphate => D-Fructose 6-phosphate. D-Fructose 1,6-bisphosphate + H2O <=> D-Fructose 6-phosphate + Orthophosphate (R00762, EC 3.1.3.11). Catalysed by fructose-1,6-bisphosphatase II: glpX (SporoP33_11430).
Step 7: D-Fructose 6-phosphate + D-Glyceraldehyde 3-phosphate <=> D-Erythrose 4-phosphate + D-Xylulose 5-phosphate. Reaction R01067 (SporoP33_14705), as in step 1 of reaction sequence 3.
Step 8: D-Erythrose 4-phosphate + Glycerone phosphate => Sedoheptulose 1,7-bisphosphate. Sedoheptulose 1,7-bisphosphate <=> Glycerone phosphate + D-Erythrose 4-phosphate (R01829, EC 4.1.2.13). Catalysed by fructose-bisphosphate aldolase, class II: SporoP33_11415.
Step 9: From the product of step 7: D-Erythrose 4-phosphate + D-Fructose 6-phosphate <=> Sedoheptulose 7-phosphate + D-Glyceraldehyde 3-phosphate. Reaction R08575 (SporoP33_11420), as in step 2 of reaction sequence 3.
Step 10: From the product of step 8: Sedoheptulose 1,7-bisphosphate => Sedoheptulose 7-phosphate. Reaction R01845. No gene is listed for this step.
Step 11: Sedoheptulose 7-phosphate + D-Glyceraldehyde 3-phosphate <=> D-Ribose 5-phosphate + D-Xylulose 5-phosphate. Reaction R01641 (SporoP33_14705), as in step 3 of reaction sequence 3.
Step 12: D-Ribose 5-phosphate <=> D-Ribulose 5-phosphate. Reaction R01056 (SporoP33_11495), as in step 5 of reaction sequence 3.
Step 13: From the product of step 11: D-Xylulose 5-phosphate <=> D-Ribulose 5-phosphate. Reaction R01529 (SporoP33_14065), as in step 4 of reaction sequence 3.
Step 14: D-Ribulose 5-phosphate => D-Ribulose 1,5-bisphosphate. Reaction R01523. No gene is listed for this step.

## Reaction sequence 10 (genes listed for only part of it)
Step 1: Oxaloacetate + Propanoyl-CoA <=> 2-Methylcitrate. 2-Methylcitrate + CoA <=> Propanoyl-CoA + Oxaloacetate + H2O (R00931, EC 2.3.3.5). Catalysed by 2-methylcitrate synthase: SporoP33_02265.
Step 2: 2-Methylcitrate => 2-Methyl-trans-aconitate. Reaction R11263. No gene is listed for this step.
Step 3: 2-Methyl-trans-aconitate <=> (Z)-But-2-ene-1,2,3-tricarboxylate (R11264, EC 5.3.3.-). Catalysed by 2-methylaconitate isomerase: SporoP33_06540.
Step 4: (Z)-But-2-ene-1,2,3-tricarboxylate <=> (2S,3R)-3-Hydroxybutane-1,2,3-tricarboxylate. (2S,3R)-3-Hydroxybutane-1,2,3-tricarboxylate <=> (Z)-But-2-ene-1,2,3-tricarboxylate + H2O (R04425, EC 4.2.1.99). Catalysed by aconitate hydratase A / 2-methylisocitrate dehydratase: SporoP33_00715, SporoP33_06535.
Step 5: (2S,3R)-3-Hydroxybutane-1,2,3-tricarboxylate <=> Succinate. (2S,3R)-3-Hydroxybutane-1,2,3-tricarboxylate <=> Pyruvate + Succinate (R00409, EC 4.1.3.30). Catalysed by isocitrate/methylisocitrate lyase: SporoP33_12580; methylisocitrate lyase: SporoP33_06545.
Step 6: Succinate <=> Fumarate. Reaction R02164 (sdhA, sdhB, SporoP33_01900), as in step 8 of reaction sequence 1.
Step 7: Fumarate <=> (S)-Malate. Reaction R01082 (SporoP33_05310, SporoP33_10480), as in step 9 of reaction sequence 1.
Step 8: (S)-Malate => Oxaloacetate. Reaction R00342 (SporoP33_02255, SporoP33_08435), as in step 10 of reaction sequence 1. Alternatively: Reaction R00361 (SporoP33_08950), as in step 10 of reaction sequence 1.

## Reaction sequence 11
Step 1: Propanoyl-CoA => (S)-Methylmalonyl-CoA. ATP + Propanoyl-CoA + HCO3- <=> ADP + Orthophosphate + (S)-Methylmalonyl-CoA (R01859, EC 6.4.1.3). Catalysed by propionyl-CoA carboxylase beta subunit: SporoP33_00490.
Step 2: (S)-Methylmalonyl-CoA => (R)-Methylmalonyl-CoA. (R)-Methylmalonyl-CoA <=> (S)-Methylmalonyl-CoA (R02765, EC 5.1.99.1). Catalysed by methylmalonyl-CoA/ethylmalonyl-CoA epimerase: SporoP33_00485.
Step 3: (R)-Methylmalonyl-CoA <=> Succinyl-CoA (R00833, EC 5.4.99.2). Catalysed by methylmalonyl-CoA mutase: SporoP33_00460, SporoP33_00465.

## Further reactions
- Acetyl-CoA => Malonyl-CoA. ATP + Acetyl-CoA + HCO3- <=> ADP + Orthophosphate + Malonyl-CoA (R00742, EC 6.4.1.2). Catalysed by acetyl-CoA carboxylase, biotin carboxylase subunit: SporoP33_00355; acetyl-CoA carboxylase carboxyl transferase subunit alpha: SporoP33_02290; acetyl-CoA carboxylase carboxyl transferase subunit beta: SporoP33_02295; acetyl-CoA carboxylase biotin carboxyl carrier protein: SporoP33_00350, SporoP33_13790.
- Crotonoyl-CoA <=> (S)-3-Hydroxybutanoyl-CoA. (S)-3-Hydroxybutanoyl-CoA <=> Crotonoyl-CoA + H2O (R03026, EC 4.2.1.150). Catalysed by short-chain-enoyl-CoA hydratase: SporoP33_00590, SporoP33_06800, SporoP33_12835.
- (S)-3-Hydroxybutanoyl-CoA <=> Acetoacetyl-CoA. (S)-3-Hydroxybutanoyl-CoA + NAD+ <=> Acetoacetyl-CoA + NADH + H+ (R01975, EC 1.1.1.35). Catalysed by 3-hydroxyacyl-CoA dehydrogenase: SporoP33_03965.
- Acetoacetyl-CoA <=> Acetyl-CoA. 2 Acetyl-CoA <=> CoA + Acetoacetyl-CoA (R00238, EC 2.3.1.9). Catalysed by acetyl-CoA C-acetyltransferase: SporoP33_11365.
- (2S)-Ethylmalonyl-CoA <=> (2R)-Ethylmalonyl-CoA (R09979, EC 5.1.99.1). Catalysed by methylmalonyl-CoA/ethylmalonyl-CoA epimerase: SporoP33_00485.
- Pyruvate => Oxaloacetate. ATP + Pyruvate + HCO3- <=> ADP + Orthophosphate + Oxaloacetate (R00344, EC 6.4.1.1). Catalysed by pyruvate carboxylase: SporoP33_13635.
- D-Fructose 6-phosphate => D-Fructose 1,6-bisphosphate. ATP + D-Fructose 6-phosphate <=> ADP + D-Fructose 1,6-bisphosphate (R00756, EC 2.7.1.11). Catalysed by 6-phosphofructokinase 1: SporoP33_02285.
- Hydrogen peroxide => Oxygen. 2 Hydrogen peroxide <=> Oxygen + 2 H2O (R00009, EC 1.11.1.6). Catalysed by catalase: SporoP33_00245, SporoP33_00580, SporoP33_02070, SporoP33_06330, SporoP33_08285.
- Glycine => L-Serine. 5,10-Methylenetetrahydrofolate + Glycine + H2O <=> Tetrahydrofolate + L-Serine (R00945, EC 2.1.2.1). Catalysed by glycine hydroxymethyltransferase: SporoP33_11505.
- (S)-Malate <=> Pyruvate. (S)-Malate + NAD+ <=> Pyruvate + CO2 + NADH + H+ (R00214, EC 1.1.1.38). Catalysed by malate dehydrogenase (oxaloacetate-decarboxylating): SporoP33_03470, SporoP33_09625.
- Acetate => Acetyl-CoA. ATP + Acetate + CoA <=> AMP + Diphosphate + Acetyl-CoA (R00235, EC 6.2.1.1). Catalysed by acetyl-CoA synthetase: SporoP33_02375.
- Formate + Tetrahydrofolate => 10-Formyltetrahydrofolate. Tetrahydrofolate + Formate + ATP <=> ADP + Orthophosphate + 10-Formyltetrahydrofolate (R00943, EC 6.3.4.3). Catalysed by formate--tetrahydrofolate ligase: SporoP33_02145.
- 10-Formyltetrahydrofolate => 5,10-Methenyltetrahydrofolate. 5,10-Methenyltetrahydrofolate + H2O <=> 10-Formyltetrahydrofolate + H+ (R01655, EC 3.5.4.9). Catalysed by methylenetetrahydrofolate dehydrogenase (NADP+) / methenyltetrahydrofolate cyclohydrolase: SporoP33_00370.
- 5,10-Methenyltetrahydrofolate => 5,10-Methylenetetrahydrofolate. 5,10-Methylenetetrahydrofolate + NADP+ <=> 5,10-Methenyltetrahydrofolate + NADPH (R01220, EC 1.5.1.5). Catalysed by methylenetetrahydrofolate dehydrogenase (NADP+) / methenyltetrahydrofolate cyclohydrolase: SporoP33_00370.
- Propanoyl-CoA => Propenoyl-CoA. Electron-transferring flavoprotein + Propanoyl-CoA <=> Reduced electron-transferring flavoprotein + Propenoyl-CoA (R04432, EC 1.3.8.1). Catalysed by butyryl-CoA dehydrogenase: SporoP33_11380.
- 3-Oxopropanoate => Acetyl-CoA. 3-Oxopropanoate + CoA + NAD+ <=> Acetyl-CoA + CO2 + NADH + H+ (R00705, EC 1.2.1.18, 1.2.1.27). Catalysed by malonate-semialdehyde dehydrogenase (acetylating) / methylmalonate-semialdehyde dehydrogenase: SporoP33_05795, SporoP33_12145, SporoP33_12155.
- 3-Oxopropanoate => Acetyl-CoA. 3-Oxopropanoate + CoA + NADP+ <=> Acetyl-CoA + CO2 + NADPH + H+ (R00706, EC 1.2.1.18). Catalysed by malonate-semialdehyde dehydrogenase (acetylating) / methylmalonate-semialdehyde dehydrogenase: SporoP33_05795, SporoP33_12145, SporoP33_12155.
- Oxaloacetate => Phosphoenolpyruvate. ATP + Oxaloacetate <=> ADP + Phosphoenolpyruvate + CO2 (R00341, EC 4.1.1.49). Catalysed by phosphoenolpyruvate carboxykinase (ATP): SporoP33_03425.
- D-Ribose 5-phosphate <=> 5-Phospho-alpha-D-ribose 1-diphosphate. ATP + D-Ribose 5-phosphate <=> AMP + 5-Phospho-alpha-D-ribose 1-diphosphate (R01049, EC 2.7.6.1). Catalysed by ribose-phosphate pyrophosphokinase: SporoP33_09595.
- Pyruvate => Acetyl-CoA. Pyruvate + CoA + NAD+ <=> Acetyl-CoA + CO2 + NADH + H+ (R00209, EC 1.2.1.104). Catalysed by pyruvate dehydrogenase E1 component subunit alpha: SporoP33_13555; pyruvate dehydrogenase E1 component subunit beta: SporoP33_13560; dihydrolipoyl dehydrogenase: SporoP33_00440, SporoP33_01085, SporoP33_13570; pyruvate dehydrogenase E2 component (dihydrolipoyllysine-residue acetyltransferase): SporoP33_01070, SporoP33_13565.
- Butanoyl-CoA => Crotonoyl-CoA. Butanoyl-CoA + FAD <=> FADH2 + Crotonoyl-CoA (R01175, EC 1.3.8.1). Catalysed by butyryl-CoA dehydrogenase: SporoP33_11380.
- (S)-3-Hydroxybutanoyl-CoA <=> Acetoacetyl-CoA. (S)-3-Hydroxybutanoyl-CoA + NADP+ <=> Acetoacetyl-CoA + NADPH + H+ (R01976, EC 1.1.1.157). Catalysed by 3-hydroxybutyryl-CoA dehydrogenase: SporoP33_11370.
- 2-Oxoglutarate => Succinyl-CoA. 2-Oxoglutarate + CoA + NAD+ <=> Succinyl-CoA + CO2 + NADH + H+ (R08549, EC 1.2.1.105). Catalysed by 2-oxoglutarate dehydrogenase E1 component: SporoP33_00900; dihydrolipoyl dehydrogenase: SporoP33_00440, SporoP33_01085, SporoP33_13570; 2-oxoglutarate dehydrogenase E2 component (dihydrolipoamide succinyltransferase): SporoP33_00895.
- L-Serine => Ammonia + Pyruvate. L-Serine <=> Pyruvate + Ammonia (R00220, EC 4.3.1.17, 4.3.1.19). Catalysed by L-serine dehydratase: SporoP33_06620; threonine dehydratase: SporoP33_01220.
- Formate => CO2. Formate + NAD+ <=> H+ + CO2 + NADH (R00519, EC 1.17.1.9). Catalysed by formate dehydrogenase major subunit: SporoP33_14765.
- Formaldehyde => Formate. S-Formylglutathione + H2O <=> Formate + Glutathione (R00527, EC 3.1.2.12). Catalysed by S-formylglutathione hydrolase: SporoP33_09045.
- Formaldehyde => Formate. S-(Hydroxymethyl)glutathione + NAD+ <=> S-Formylglutathione + NADH + H+ (R06983, EC 1.1.1.284). Catalysed by S-(hydroxymethyl)glutathione dehydrogenase / alcohol dehydrogenase: SporoP33_09040.

The pathway described above: Carbon metabolism - Sporosarcina sp. P33
KEGG pathway spor01200
Class: Pathway map

Carbon metabolism is the most basic aspect of life. This map presents an overall view of central carbon metabolism, where the number of carbons is shown for each compound denoted by a circle, excluding a cofactor (CoA, CoM, THF, or THMPT) that is replaced by an asterisk. The map contains carbon utilization pathways of glycolysis (map00010), pentose phosphate pathway (map00030), and citrate cycle (map00020), and six known carbon fixation pathways (map00710 and map00720) as well as some pathways of methane metabolism (map00680). The six carbon fixation pathways are: (1) reductive pentose phosphate cycle (Calvin cycle) in plants and cyanobacteria that perform oxygenic photosynthesis, (2) reductive citrate cycle in photosynthetic green sulfur bacteria and some chemolithoautotrophs, (3) 3-hydroxypropionate bi-cycle in photosynthetic green nonsulfur bacteria, two variants of 4-hydroxybutyrate pathways in Crenarchaeota called (4) hydroxypropionate-hydroxybutyrate cycle and (5) dicarboxylate-hydroxybutyrate cycle, and (6) reductive acetyl-CoA pathway in methanogenic bacteria.

## Modules complete in this genome
- Serine biosynthesis, glycerate-3P => serine (M00020)
- Cysteine biosynthesis, serine => cysteine (M00021)
- Citrate cycle, first carbon oxidation, oxaloacetate => 2-oxoglutarate (M00010)
- Citrate cycle, second carbon oxidation, 2-oxoglutarate => oxaloacetate (M00011)
- Glyoxylate cycle (M00012)
- Glycolysis, core module involving three-carbon compounds (M00002)
- PRPP biosynthesis, ribose-5P => PRPP (M00005)
- Pentose phosphate pathway, non-oxidative phase, fructose-6P => ribose-5P (M00007)
- Citrate cycle (TCA cycle, Krebs cycle) (M00009)
- Glycine cleavage system (M00621)
- Phosphate acetyltransferase-acetate kinase pathway, acetyl-CoA => acetate (M00579)
- Pyruvate oxidation, pyruvate => acetyl-CoA (M00307)
